One subsystem of AGORA2 Rothia mucilaginosa NUM Rm6536, a genome-scale metabolic model of Rothia mucilaginosa NUM Rm6536, version 2.01: 7 reactions and 5 genes.

reaction | equation | compartment | EC | gene rule | PMID
NAD Kinase | ATP + Nicotinamide adenine dinucleotide -> ADP + proton + Nicotinamide adenine dinucleotide phosphate | cytosol | 2.7.1.23 | Rothia_mucilaginosa_NUM_Rm6536__.RAST.CDS.236 | -
NAD kinase (dTTP) | dTTP + Nicotinamide adenine dinucleotide -> dTDP + proton + Nicotinamide adenine dinucleotide phosphate | cytosol | 2.7.1.23 | Rothia_mucilaginosa_NUM_Rm6536__.RAST.CDS.236 | -
nicotinamidase | Water + Nicotinamide -> Nicotinate + Ammonium | cytosol | 3.5.1.19 | Rothia_mucilaginosa_NUM_Rm6536__.RAST.CDS.123 | -
NAPRTase | proton + Nicotinate + 5-Phospho-alpha-D-ribose 1-diphosphate -> Nicotinate D-ribonucleotide + Diphosphate | cytosol | 2.4.2.11 | Rothia_mucilaginosa_NUM_Rm6536__.RAST.CDS.122 | -
Nicotinate-Nucleotide Adenylyltransferase | ATP + proton + Nicotinate D-ribonucleotide -> Deamino-NAD+ + Diphosphate | cytosol | 2.7.7.1, 2.7.7.18 | Rothia_mucilaginosa_NUM_Rm6536__.RAST.CDS.1569 | -
NAD synthase (nh3) | ATP + Deamino-NAD+ + Ammonium -> AMP + proton + Nicotinamide adenine dinucleotide + Diphosphate | cytosol | 6.3.1.5, 6.3.5.1 | Rothia_mucilaginosa_NUM_Rm6536__.RAST.CDS.650 | -
Nicotinate-nucleotide dimethylbenzimidazole phosphoribosyltransferase | 5,6-Dimethylbenzimidazole + Nicotinate D-ribonucleotide -> N1-(5-Phospho-alpha-D-ribosyl)-5,6-dimethylbenzimidazole + proton + Nicotinate | cytosol | 2.4.2.21 | - | -

Subsystem: NAD metabolism